# Cardiolipin Biosynthesis CL(a-13:0/i-13:0/23:0/24:0) (PW587953)

Organism: Bos taurus
Category: Metabolic
Propagated by homology from PW386524

## Description
Cardiolipin (CL) is an important component of the inner mitochondrial membrane where it constitutes about 20% of the total lipid composition. It is essential for the optimal function of numerous enzymes that are involved in mitochondrial energy metabolism (Wikipedia). Cardiolipin biosynthesis occurs mainly in the mitochondria, but there also exists an alternative synthesis route for CDP-diacylglycerol that takes place in the endoplasmic reticulum. This second route may supplement this pathway. All membrane-localized enzymes are coloured dark green in the image. First, dihydroxyacetone phosphate (or glycerone phosphate) from glycolysis is used by the cytosolic enzyme glycerol-3-phosphate dehydrogenase [NAD(+)] to synthesize sn-glycerol 3-phosphate. Second, the mitochondrial outer membrane enzyme glycerol-3-phosphate acyltransferase esterifies an acyl-group to the sn-1 position of sn-glycerol 3-phosphate to form 1-acyl-sn-glycerol 3-phosphate (lysophosphatidic acid or LPA). Third, the enzyme 1-acyl-sn-glycerol-3-phosphate acyltransferase converts LPA into phosphatidic acid (PA or 1,2-diacyl-sn-glycerol 3-phosphate) by esterifying an acyl-group to the sn-2 position of the glycerol backbone. PA is then transferred to the inner mitochondrial membrane to continue cardiolipin synthesis. Fourth, magnesium-dependent phosphatidate cytidylyltransferase catalyzes the conversion of PA into CDP-diacylglycerol. Fifth, CDP-diacylglycerol--glycerol-3-phosphate 3-phosphatidyltransferase synthesizes phosphatidylglycerophosphate (PGP). Sixth, phosphatidylglycerophosphatase and protein-tyrosine phosphatase dephosphorylates PGP to form phosphatidylglycerol (PG). Last, cardiolipin synthase catalyzes the synthesis of cardiolipin by transferring a phosphatidyl group from a second CDP-diacylglycerol to PG. It requires a divalent metal cation cofactor.

## Reactions among these elements
1. Dihydroxyacetone phosphate + NADH => Glycerol 3-phosphate + NAD; catalysed by Glycerol-3-phosphate dehydrogenase [NAD(+)], cytoplasmic (GPD1)
2. Anteisotridecanoyl-CoA + Glycerol 3-phosphate => Coenzyme A + LysoPA(a-13:0/0:0); catalysed by Glycerol-3-phosphate acyltransferase
3. LysoPA(a-13:0/0:0) + Isotridecanoyl-CoA => PA(a-13:0/i-13:0) + Coenzyme A; catalysed by 1-Acyl-sn-glycerol-3-phosphate acyltransferase epsilon
4. Cytidine triphosphate + PA(a-13:0/i-13:0) => Pyrophosphate + CDP-DG(a-13:0/i-13:0); catalysed by Phosphatidate cytidylyltransferase 2
5. CDP-DG(a-13:0/i-13:0) + Glycerol 3-phosphate => PGP(a-13:0/i-13:0) + Cytidine monophosphate; catalysed by CDP-diacylglycerol--glycerol-3-phosphate 3-phosphatidyltransferase, mitochondrial

## Proteins
Glycerol-3-phosphate dehydrogenase [NAD(+)], cytoplasmic (GPD1, Q5EA88); Glycerol-3-phosphate dehydrogenase [NAD(+)], cytoplasmic (GPD1, Q2HJE6); Phosphatidate cytidylyltransferase 2 (CDS2, A0JNC1); CDP-diacylglycerol--glycerol-3-phosphate 3-phosphatidyltransferase, mitochondrial (PGS1, Q2KJ28); Glycerol-3-phosphate acyltransferase; 1-Acyl-sn-glycerol-3-phosphate acyltransferase epsilon; Phosphatidylglycerophosphatase and protein-tyrosine phosphatase 1; Cardiolipin synthase

## Genes in the diagram
GPAM, AGPAT4, PTPMT1, CRLS1

## Metabolites
Anteisotridecanoyl-CoA; CDP-DG(a-13:0/i-13:0); Coenzyme A; Cytidine monophosphate; Cytidine triphosphate; Dihydroxyacetone phosphate; Glycerol 3-phosphate; Hydrogen Ion; Isotridecanoyl-CoA; LysoPA(a-13:0/0:0); NAD; NADH; PA(a-13:0/i-13:0); PG(16:0/16:0); PGP(a-13:0/i-13:0); Phosphate; Pyrophosphate; Water